filtered-Reactions.tbl (DriesClose/Validation-PaRMMoSaHN): L-glutamate degradation V (via hydroxyglutarate)
Organism: an organism or community that the file does not name
23 reactions and 4 genes.

1. Acetyl-CoA:acetyl-CoA C-acetyltransferase, EC 2.3.1.16, 2.3.1.9
   2 Acetyl-CoA <-> CoA + Acetoacetyl-CoA  (cytosol)
   Genes: OCPOBL_18985

2. (S)-3-Hydroxybutanoyl-CoA:NAD+ oxidoreductase, EC 1.1.1.35
   NAD + (S)-3-Hydroxybutyryl-CoA <-> H+ + NADH + Acetoacetyl-CoA  (cytosol)
   Genes: OCPOBL_18975

3. L-Glutamate:NAD+ oxidoreductase (deaminating), EC 1.4.1.2
   H2O + NAD + L-Glutamate <-> H+ + NH3 + NADH + 2-Oxoglutarate  (cytosol)
   Genes: OCPOBL_28520

4. (S)-3-Hydroxyhexadecanoyl-CoA:NAD+ oxidoreductase, EC 1.1.1.35
   NAD + (S)-3-Hydroxyhexadecanoyl-CoA <-> H+ + NADH + 3-Oxopalmitoyl-CoA  (cytosol)
   Genes: OCPOBL_18975

5. (S)-3-Hydroxydodecanoyl-CoA:NAD+ oxidoreductase, EC 1.1.1.35
   NAD + (S)-3-Hydroxydodecanoyl-CoA <-> H+ + NADH + 3-Oxododecanoyl-CoA  (cytosol)
   Genes: OCPOBL_18975

6. (S)-Hydroxydecanoyl-CoA:NAD+ oxidoreductase, EC 1.1.1.35
   NAD + (S)-Hydroxydecanoyl-CoA <-> H+ + NADH + 3-Oxodecanoyl-CoA  (cytosol)
   Genes: OCPOBL_18975

7. (S)-Hydroxyoctanoyl-CoA:NAD+ oxidoreductase, EC 1.1.1.35
   NAD + (S)-Hydroxyoctanoyl-CoA <-> H+ + NADH + 3-Oxooctanoyl-CoA  (cytosol)
   Genes: OCPOBL_18975

8. (S)-Hydroxyhexanoyl-CoA:NAD+ oxidoreductase, EC 1.1.1.35
   NAD + (S)-Hydroxyhexanoyl-CoA <-> H+ + NADH + 3-Oxohexanoyl-CoA  (cytosol)
   Genes: OCPOBL_18975

9. butanoyl-CoA:acetyl-CoA C-butanoyltransferase, EC 2.3.1.9, 2.3.1.16
   Acetyl-CoA + Butyryl-CoA <-> CoA + 3-Oxohexanoyl-CoA  (cytosol)
   Genes: OCPOBL_18985

10. 3alpha,7alpha,24-trihydroxy-5beta-cholestanoyl-CoA:NAD+ oxidoreductase, EC 1.1.1.35
   NAD + 3alpha,7alpha,24-Trihydroxy-5beta-cholestanoyl-CoA <-> H+ + NADH + 3alpha,7alpha-Dihydroxy-5beta-24-oxocholestanoyl-CoA  (cytosol)
   Genes: OCPOBL_18975

11. 3alpha,7alpha,12alpha,24-tetrahydroxy-5beta-cholestanoyl-CoA:NAD+ oxidoreductase, EC 1.1.1.35
   NAD + 3alpha,7alpha,12alpha,24-Tetrahydroxy-5beta-cholestanoyl-CoA <-> H+ + NADH + 3alpha,7alpha,12alpha-Trihydroxy-5beta-24-oxocholestanoyl-CoA  (cytosol)
   Genes: OCPOBL_18975

12. 3alpha,7alpha,12alpha,24-tetrahydroxy-5beta-cholestanoyl-CoA:NAD+ oxidoreductase, EC 1.1.1.35
   NAD + (24R,25R)-3alpha,7alpha,12alpha,24-Tetrahydroxy-5beta-cholestan-26- oyl-CoA <-> H+ + NADH + 3alpha,7alpha,12alpha-Trihydroxy-5beta-24-oxocholestanoyl-CoA  (cytosol)
   Genes: OCPOBL_18975

13. (3S)-3-Hydroxyacyl-CoA:NAD+ oxidoreductase, EC 1.1.1.35
   NAD + (Hydroxymethylphenyl)succinyl-CoA <-> H+ + NADH + Benzoylsuccinyl-CoA  (cytosol)
   Genes: OCPOBL_18975

14. (S)-3-hydroxyacyl-CoA:NAD+ oxidoreductase, EC 1.1.1.35
   H+ + NADH + 3-Oxoadipyl-CoA -> NAD + (3S)-3-Hydroxyadipyl-CoA  (cytosol)
   Genes: OCPOBL_18975

15. (3S)-3-Hydroxyacyl-CoA:NAD+ oxidoreductase, EC 1.1.1.35
   NAD + (S)-3-Hydroxyacyl-CoA <-> H+ + NADH + 3-Oxoacyl-CoA  (cytosol)
   Genes: OCPOBL_18975

16. (S)-3-Hydroxytetradecanoyl-CoA:NAD+ oxidoreductase, EC 1.1.1.35
   H+ + NADH + 3-Oxotetradecanoyl-CoA -> NAD + (S)-3-Hydroxytetradecanoyl-CoA  (cytosol)
   Genes: OCPOBL_18975

17. rxn07680, EC 1.1.1.35
   NAD + 3-Hydroxy-OPC8-CoA <-> H+ + NADH + 3-Oxo-OPC8-CoA  (cytosol)
   Genes: OCPOBL_18975

18. rxn07684, EC 1.1.1.35
   NAD + 3-Hydroxy-OPC6-CoA <-> H+ + NADH + 3-Oxo-OPC6-CoA  (cytosol)
   Genes: OCPOBL_18975

19. rxn07688, EC 1.1.1.35
   NAD + 3-Hydroxy-OPC4-CoA <-> H+ + NADH + 3-Oxo-OPC4-CoA  (cytosol)
   Genes: OCPOBL_18975

20. 3-hydroxy-5-methylhex-4-enoyl-CoA:NAD+ oxidoreductase, EC 1.1.1.35
   NAD + 3-Hydroxy-5-methylhex-4-enoyl-CoA <-> H+ + NADH + 5-Methyl-3-oxo-4-hexenoyl-CoA  (cytosol)
   Genes: OCPOBL_18975

21. 3-hydroxyacyl-CoA dehydrogenase (3-oxooctadecanoyl-CoA), EC 1.1.1.35
   NAD + (S)-3-Hydroxyoctadecanoyl-CoA -> H+ + NADH + 3-Oxostearoyl-CoA  (cytosol)
   Genes: OCPOBL_18975

22. 3-Hydroxy-2-methylpropanoate:NAD+ oxidoreductase, EC 1.1.1.35
   NAD + (2R)-3-hydroxy-2-methylpropanoate <-> H+ + NADH + (2S)-2-methyl-3-oxopropanoate  (cytosol)
   Genes: OCPOBL_18975

23. Butyryl-CoA dehydrogenase (Etf complex), EC 1.3.1.109
   2 NADH + Crotonyl-CoA + 2 Oxidizedferredoxin -> 2 NAD + Butyryl-CoA + 2 Reducedferredoxin  (cytosol)
   Genes: OCPOBL_18970